Sulfur metabolism in Salmonella enterica subsp enterica serovar Agona str 72 A 52
Subsystem of AGORA2 Salmonella enterica subsp enterica serovar Agona str 72 A 52, a genome-scale metabolic model of Salmonella enterica subsp enterica serovar Agona str 72 A 52, version 2.01. It holds 12 reactions and 20 genes.

reaction | equation | compartment | EC | gene rule | PMID
ACOASL: S-Alkyl-L-cysteine S-oxide alkyl-sulfenate-lyase | S-Alkyl-L-cysteine S-oxide ⇌ 2-aminoacrylic acid + Alkyl sulfenate | cytosol | - | SA72_RS08975 or WP_000130270.1 | -
H2O2OR: thiol-containing-reductant:hydroperoxide oxidoreductase | 2 Aryl thiol + Hydroperoxide ⇌ H2O + alcohol + Oxidized thiol-containing reductant (R-S-S-R) | cytosol | - | WP_000152297.1 or WP_001068686.1 | -
MESAAOR: 2-mercaptoethanesulfonate,acetoacetate:NADP+ oxidoreductase | Acetoacetate + Coenzyme M + NADP+ ⇌ CO2 + NADPH + 2-(2-Oxopropylthio)ethanesulfonate | cytosol | - | WP_000537407.1 | -
MPTGPH: S-Methyl-3-phospho-1-thio-D-glycerate phosphohydrolase | H2O + S-Methyl-3-phospho-1-thio-D-glycerate ⇌ H+ + S-Methyl-1-thio-D-glycerate + phosphate | cytosol | - | SA72_RS21260 or WP_000359652.1 | -
SACALDACT: Sulfoacetaldehyde acetyltransferase | phosphate + Sulfoacetaldehyde → Acetyl phosphate + H+ + Sulfite | cytosol | 2.3.3.15 | SA72_RS20040 or WP_000132749.1 | -
SULRi: sulfite reductase (NADPH2) | 5 H+ + 3 NADPH + Sulfite → 3 H2O + Hydrogen sulfide + 3 NADP+ | cytosol | 1.8.1.2 | 1265674.3.3952_15.peg or 1265674.3.3953_14.peg | -
TSULST: Thiosulfate thiol sulfurtransferase | 2 Reduced glutathione + thiosulfate(2-) ⇌ Oxidized glutathione + Hydrogen sulfide + Sulfite | cytosol | - | WP_000143862.1 | -
THSFST: Thiosulfate Sulfurtransferase | hydrogen cyanide + thiosulfate(2-) ⇌ H+ + Sulfite + thiocyanate | cytosol | 2.8.1.1 | SA72_RS11155 | -
SADT2: Sulfate adenyltransferase | ATP + GTP + H2O + sulfate → 5-adenylyl sulfate(2-) + GDP + phosphate + Diphosphate | cytosol | 2.7.7.4 | SA72_RS18060 and (WP_000372384.1 or SA72_RS18055) | -
TGAAGST: 3-Phosphoadenylylsulfate:triglucosyl-1-O-alkyl-2-O-acylglycerol 6-sulfotransferase | alpha-D-Glucosyl-1,6-alpha-D-glucosyl-1,6-alpha-D-glucosyl-1,3-1-O- alkyl-2-O-acylglycerol + Phosphoadenosine phosphosulfate ⇌ 6-Sulfo-alpha-D-glucosyl-1,6-alpha-D-glucosyl-1,6-alpha-D-glucosyl- 1,3-1-O-alkyl-2-O-acylglycerol + H+ + adenosine 3,5-bismonophosphate(4-) | cytosol | - | WP_000460265.1 or WP_000899638.1 | -
PAAMOR: AMP,sulfite:thioredoxin-disulfide oxidoreductase(adenosine-5-phosphosulfate-forming) | H2O + Phosphoadenosine phosphosulfate + Reduced thioredoxin → AMP + 2 H+ + phosphate + Sulfite + Oxidized thioredoxin | cytosol | 1.8.4.10 | SA72_RS24500 and unknown gene | -
TRDRr: Thioredoxin reductase (EC 1.8.1.9) | H+ + NADPH + Oxidized thioredoxin ⇌ NADP+ + Reduced thioredoxin | cytosol | 1.8.1.9 | SA72_RS27190 | -